# O-Antigen nucleotide sugar biosynthesis - Zymomonas mobilis subsp. mobilis NCIMB 11163
KEGG pathway zmn00541
Organism: Zymomonas mobilis subsp. mobilis NCIMB 11163 (Prokaryotes > Bacteria > Alphaproteobacteria > Zymomonas)
Projected from a reference pathway through KEGG orthologs, so not all of it need apply to this organism.
Class: Metabolism > Glycan biosynthesis and metabolism

[GDP-D-Rha biosynthesis, GDP-Man => GDP-D-Rha (module M01018, complete in this genome)]
1) GDP-mannose => GDP-4-dehydro-6-deoxy-D-mannose. GDP-mannose <=> GDP-4-dehydro-6-deoxy-D-mannose + H2O (R00888, EC 4.2.1.47). Catalysed by GDPmannose 4,6-dehydratase: Za10_0100.
2) GDP-4-dehydro-6-deoxy-D-mannose => GDP-6-deoxy-D-mannose. GDP-6-deoxy-D-mannose + NAD+ <=> GDP-4-dehydro-6-deoxy-D-mannose + NADH + H+ (R03397, EC 1.1.1.281). Catalysed by GDP-4-dehydro-6-deoxy-D-mannose reductase: Za10_0101. Alternatively: GDP-6-deoxy-D-mannose + NADP+ <=> GDP-4-dehydro-6-deoxy-D-mannose + NADPH + H+ (R03399, EC 1.1.1.281). Catalysed by GDP-4-dehydro-6-deoxy-D-mannose reductase: Za10_0101.

[CMP-KDO biosynthesis, ribulose-5P => CMP-KDO (module M00063, partly present)]
1) D-Ribulose 5-phosphate <=> D-Arabinose 5-phosphate. D-Arabinose 5-phosphate <=> D-Ribulose 5-phosphate (R01530, EC 5.3.1.13). Catalysed by arabinose-5-phosphate isomerase: Za10_1674.
2) D-Arabinose 5-phosphate => 3-Deoxy-D-manno-octulosonate 8-phosphate. 3-Deoxy-D-manno-octulosonate 8-phosphate + Orthophosphate <=> Phosphoenolpyruvate + D-Arabinose 5-phosphate + H2O (R03254, EC 2.5.1.55). Catalysed by 2-dehydro-3-deoxyphosphooctonate aldolase (KDO 8-P synthase): Za10_1712.
3) 3-Deoxy-D-manno-octulosonate 8-phosphate => 3-Deoxy-D-manno-octulosonate. Reaction R03350. No gene is listed for this step.
4) 3-Deoxy-D-manno-octulosonate => CMP-3-deoxy-D-manno-octulosonate. CTP + 3-Deoxy-D-manno-octulosonate <=> Diphosphate + CMP-3-deoxy-D-manno-octulosonate (R03351, EC 2.7.7.38). Catalysed by 3-deoxy-manno-octulosonate cytidylyltransferase (CMP-KDO synthetase): Za10_1711.

[Further reactions]
- UDP-glucose => UDP-glucuronate. UDP-glucose + H2O + 2 NAD+ <=> UDP-glucuronate + 2 NADH + 2 H+ (R00286, EC 1.1.1.22). Catalysed by UDPglucose 6-dehydrogenase: Za10_0469.
- UDP-N-acetyl-alpha-D-glucosamine <=> UDP-N-acetyl-D-mannosamine (R00420, EC 5.1.3.14). Catalysed by UDP-N-acetylglucosamine 2-epimerase (non-hydrolysing): Za10_1869.
- D-Mannose 1-phosphate <=> GDP-mannose. GTP + D-Mannose 1-phosphate <=> Diphosphate + GDP-mannose (R00885, EC 2.7.7.13). Catalysed by mannose-1-phosphate guanylyltransferase: Za10_0098.
- D-Glucose 1-phosphate <=> UDP-glucose. UTP + D-Glucose 1-phosphate <=> Diphosphate + UDP-glucose (R00289, EC 2.7.7.9). Catalysed by UTP--glucose-1-phosphate uridylyltransferase: Za10_1459.
- N-Acetyl-alpha-D-glucosamine 1-phosphate => UDP-N-acetyl-alpha-D-glucosamine. UTP + N-Acetyl-alpha-D-glucosamine 1-phosphate <=> Diphosphate + UDP-N-acetyl-alpha-D-glucosamine (R00416, EC 2.7.7.23). Catalysed by bifunctional UDP-N-acetylglucosamine pyrophosphorylase / glucosamine-1-phosphate N-acetyltransferase: Za10_0756.

[Modules complete in this genome]
- GDP-D-Rha biosynthesis, GDP-Man => GDP-D-Rha (M01018)
